De Novo Triacylglycerol Biosynthesis TG(8:0/17:0/a-21:0) (SMP0110154, PW111197)

Organism: Bos taurus
Category: Metabolic
Propagated by homology from PW038159

Description
A triglyceride (TG, triacylglycerol, TAG, or triacylglyceride) is an ester derived from glycerol and three fatty acids. Triglycerides are the main constituents of body fat in humans and other animals, as well as vegetable fat. They are also present in the blood to enable the bidirectional transference of adipose fat and blood glucose from the liver, and are a major component of human skin oils (Wikipedia). De novo biosynthesis of triglycerides is also known as the phosphatidic acid pathway, and it is mainly associated with the liver and adipose tissue. All membrane-localized enzymes are coloured dark green in the image. First, dihydroxyacetone phosphate (or glycerone phosphate) from glycolysis is used by the cytosolic enzyme glycerol-3-phosphate dehydrogenase [NAD(+)] to synthesize sn-glycerol 3-phosphate. Second, the mitochondrial outer membrane enzyme glycerol-3-phosphate acyltransferase esterifies an acyl-group to the sn-1 position of sn-glycerol 3-phosphate to form 1-acyl-sn-glycerol 3-phosphate (lysophosphatidic acid or LPA). The next three steps are localized to the endoplasmic reticulum membrane. The enzyme 1-acyl-sn-glycerol-3-phosphate acyltransferase converts LPA into phosphatidic acid (1,2-diacyl-sn-glycerol 3-phosphate) by esterifying an acyl-group to the sn-2 position of the glycerol backbone. Next, magnesium-dependent phosphatidate phosphatase catalyzes the conversion of phosphatidic acid into diacylglycerol. Last, the enzyme diacylglycerol O-acyltransferase synthesizes triacylglycerol from diacylglycerol and a fatty acyl-CoA.

Proteins
Glycerol-3-phosphate dehydrogenase [NAD(+)], cytoplasmic (GPD1, Q5EA88); Dihydroxyacetone phosphate acyltransferase (GNPAT, A4IF87); Lipin 1 (LPIN1, E1BPE8); Diacylglycerol O-acyltransferase 1 (DGAT1, Q8MK44); 1-acyl-sn-glycerol-3-phosphate acyltransferase alpha (AGPAT1, Q95JH2)

Metabolites
Anteisoheneicosanoyl-CoA; Coenzyme A; DG(8:0/17:0/0:0); Dihydroxyacetone phosphate; Glycerol 3-phosphate; Heptadecanoyl-CoA; Hydrogen Ion; LPA(8:0/0:0); NAD; NADH; Octanoyl-CoA; PA(8:0/17:0); Phosphate; TG(8:0/17:0/a-21:0); Water

Steps
1. NADH + Dihydroxyacetone phosphate + Hydrogen Ion => NAD + Glycerol 3-phosphate; enzyme: Glycerol-3-phosphate dehydrogenase [NAD(+)], cytoplasmic (GPD1)
2. Octanoyl-CoA + Glycerol 3-phosphate => Coenzyme A + LPA(8:0/0:0); enzyme: Dihydroxyacetone phosphate acyltransferase (GNPAT)
3. Transport: LPA(8:0/0:0) [Mitochondrial Outer Membrane] => LPA(8:0/0:0) [Endoplasmic Reticulum Membrane]
4. LPA(8:0/0:0) + Heptadecanoyl-CoA => Coenzyme A + PA(8:0/17:0); enzyme: 1-acyl-sn-glycerol-3-phosphate acyltransferase alpha (AGPAT1)
5. Water + PA(8:0/17:0) => Phosphate + DG(8:0/17:0/0:0); enzyme: Lipin 1 (LPIN1)
6. Anteisoheneicosanoyl-CoA + DG(8:0/17:0/0:0) => Coenzyme A + TG(8:0/17:0/a-21:0); enzyme: Diacylglycerol O-acyltransferase 1 (DGAT1)

Linked pathways
Glycolysis via Dihydroxyacetone phosphate

References
PMID 8944226